De Novo Triacylglycerol Biosynthesis TG(22:4(7Z,10Z,13Z,16Z)/22:4(7Z,10Z,13Z,16Z)/24:0) (SMP0077099, PW078115)

Organism: Bos taurus
Category: Metabolic

Steps
1. NADH + Dihydroxyacetone phosphate + Hydrogen Ion => NAD + Glycerol 3-phosphate; catalyst: Glycerol-3-phosphate dehydrogenase [NAD(+)], cytoplasmic (GPD1)
2. Glycerol 3-phosphate + Adrenoyl-CoA => Coenzyme A + LPA(22:4(7Z,10Z,13Z,16Z)/0:0); catalyst: Dihydroxyacetone phosphate acyltransferase (GNPAT)
3. Transport: LPA(22:4(7Z,10Z,13Z,16Z)/0:0) [Mitochondrial Outer Membrane] => LPA(22:4(7Z,10Z,13Z,16Z)/0:0) [Endoplasmic Reticulum Membrane]
4. LPA(22:4(7Z,10Z,13Z,16Z)/0:0) + Adrenoyl-CoA => Coenzyme A + PA(22:4(7Z,10Z,13Z,16Z)/22:4(7Z,10Z,13Z,16Z)); catalyst: 1-acyl-sn-glycerol-3-phosphate acyltransferase alpha (AGPAT1)
5. Water + PA(22:4(7Z,10Z,13Z,16Z)/22:4(7Z,10Z,13Z,16Z)) => DG(22:4(7Z,10Z,13Z,16Z)/22:4(7Z,10Z,13Z,16Z)/0:0) + Phosphate; catalyst: Lipin 1 (LPIN1)
6. Tetracosanoyl-CoA + DG(22:4(7Z,10Z,13Z,16Z)/22:4(7Z,10Z,13Z,16Z)/0:0) => Coenzyme A + TG(22:4(7Z,10Z,13Z,16Z)/22:4(7Z,10Z,13Z,16Z)/24:0); catalyst: Diacylglycerol O-acyltransferase 1 (DGAT1)

Linked pathways
Glycolysis via Dihydroxyacetone phosphate

Proteins
Glycerol-3-phosphate dehydrogenase [NAD(+)], cytoplasmic (GPD1, Q5EA88); Dihydroxyacetone phosphate acyltransferase (GNPAT, A4IF87); Lipin 1 (LPIN1, E1BPE8); Diacylglycerol O-acyltransferase 1 (DGAT1, Q8MK44); 1-acyl-sn-glycerol-3-phosphate acyltransferase alpha (AGPAT1, Q95JH2)

Metabolites
Adrenoyl-CoA; Coenzyme A; DG(22:4(7Z,10Z,13Z,16Z)/22:4(7Z,10Z,13Z,16Z)/0:0); Dihydroxyacetone phosphate; Glycerol 3-phosphate; Hydrogen Ion; LPA(22:4(7Z,10Z,13Z,16Z)/0:0); NAD; NADH; PA(22:4(7Z,10Z,13Z,16Z)/22:4(7Z,10Z,13Z,16Z)); Phosphate; TG(22:4(7Z,10Z,13Z,16Z)/22:4(7Z,10Z,13Z,16Z)/24:0); Tetracosanoyl-CoA; Water

Summary
A triglyceride (TG, triacylglycerol, TAG, or triacylglyceride) is an ester derived from glycerol and three fatty acids. Triglycerides are the main constituents of body fat in humans and other animals, as well as vegetable fat. They are also present in the blood to enable the bidirectional transference of adipose fat and blood glucose from the liver, and are a major component of human skin oils (Wikipedia). De novo biosynthesis of triglycerides is also known as the phosphatidic acid pathway, and it is mainly associated with the liver and adipose tissue. All membrane-localized enzymes are coloured dark green in the image. First, dihydroxyacetone phosphate (or glycerone phosphate) from glycolysis is used by the cytosolic enzyme glycerol-3-phosphate dehydrogenase [NAD(+)] to synthesize sn-glycerol 3-phosphate. Second, the mitochondrial outer membrane enzyme glycerol-3-phosphate acyltransferase esterifies an acyl-group to the sn-1 position of sn-glycerol 3-phosphate to form 1-acyl-sn-glycerol 3-phosphate (lysophosphatidic acid or LPA). The next three steps are localized to the endoplasmic reticulum membrane. The enzyme 1-acyl-sn-glycerol-3-phosphate acyltransferase converts LPA into phosphatidic acid (1,2-diacyl-sn-glycerol 3-phosphate) by esterifying an acyl-group to the sn-2 position of the glycerol backbone. Next, magnesium-dependent phosphatidate phosphatase catalyzes the conversion of phosphatidic acid into diacylglycerol. Last, the enzyme diacylglycerol O-acyltransferase synthesizes triacylglycerol from diacylglycerol and a fatty acyl-CoA.